iECSP_1301 (pascalaldo/bigg_models_data): Glycerophospholipid Metabolism (part 1 of 2)
Organism: an organism or community that the file does not name
246 reactions and 24 genes.

reaction | equation | compartment | EC | gene rule | PMID
acyl-(acyl carrier protein):phosphate acyltransferase (C12:0) | Dodecanoyl-ACP (n-C12:0ACP) + H+ + Phosphate -> acyl carrier protein + Dodecanoly-phosphate (n-C12:0) | cytosol | - | ECSP_1395 and ECSP_1391 | -
acyl-phosphate:glycerol-3-phosphate acyltransferase (C12:0) | Glycerol 3-phosphate + Dodecanoly-phosphate (n-C12:0) -> 1-dodecanoyl-sn-glycerol 3-phosphate + H+ + Phosphate | cytosol | - | ECSP_4032 | -
1-tetradecanoyl-sn-glycerol 3-phosphate O-acyltransferase (n-C12:0) | 1-dodecanoyl-sn-glycerol 3-phosphate + Dodecanoyl-ACP (n-C12:0ACP) -> acyl carrier protein + 1,2-didodecanoyl-sn-glycerol 3-phosphate | cytosol | 2.3.1.51 | ECSP_3994 | -
CDP-diacylglycerol synthetase (n-C12:0) | CTP + H+ + 1,2-didodecanoyl-sn-glycerol 3-phosphate -> Diphosphate + CDP-1,2-didodecanoylglycerol | cytosol | 2.7.7.41 | ECSP_0174 | -
CDP-Diacylglycerol pyrophostatase (n-C12:0) | H2O + CDP-1,2-didodecanoylglycerol -> CMP + 2 H+ + 1,2-didodecanoyl-sn-glycerol 3-phosphate | cytosol | 3.6.1.26 | ECSP_4981 | -
Phosphatidate phosphatase (n-C12:0) | H2O + 1,2-didodecanoyl-sn-glycerol 3-phosphate -> 1,2-Diacyl-sn-glycerol (didodecanoyl, n-C12:0) + Phosphate | cytosol | - | ECSP_1798 | -
diacylglycerol kinase (n-C12:0) | ATP + 1,2-Diacyl-sn-glycerol (didodecanoyl, n-C12:0) -> ADP + H+ + 1,2-didodecanoyl-sn-glycerol 3-phosphate | cytosol | - | ECSP_5120 | -
Phosphatidylglycerol synthase (n-C12:0) | Glycerol 3-phosphate + CDP-1,2-didodecanoylglycerol -> CMP + H+ + Phosphatidylglycerophosphate (didodecanoyl, n-C12:0) | cytosol | 2.7.8.5 | ECSP_2516 | -
phosphatidylglycerol phosphate phosphatase (n-C14:0) | H2O + Phosphatidylglycerophosphate (didodecanoyl, n-C12:0) -> Phosphatidylglycerol (didodecanoyl, n-C12:0) + Phosphate | cytosol | 3.1.3.27 | ECSP_1798 or ECSP_0485 | -
Lysophospholipase L2 (acyltransferase, 2-acyl-glycerophosphoethanolamine, n-C12:0) | 2-Acyl-sn-glycero-3-phosphoethanolamine (n-C12:0) + Phosphatidylglycerol (didodecanoyl, n-C12:0) -> sn-Glycero-3-phosphoethanolamine + acyl phosphatidylglycerol (n-C12:0) | cytosol | - | ECSP_4880 | -
Glycerophosphodiester phosphodiesterase (Glycerophosphoethanolamine) | sn-Glycero-3-phosphoethanolamine + H2O -> Ethanolamine + Glycerol 3-phosphate + H+ | cytosol | 3.1.4.2, 3.1.4.46 | ECSP_4401 | -
acyl-phosphate:glycerol-3-phosphate acyltransferase (C14:0) | Glycerol 3-phosphate + Tetradecanoyl-phosphate (n-C14:0) -> H+ + 1-tetradecanoyl-sn-glycerol 3-phosphate + Phosphate | cytosol | - | ECSP_4032 | -
1-tetradecanoyl-sn-glycerol 3-phosphate O-acyltransferase (n-C14:0) | Myristoyl-ACP (n-C14:0ACP) + 1-tetradecanoyl-sn-glycerol 3-phosphate -> 1,2-ditetradecanoyl-sn-glycerol 3-phosphate + acyl carrier protein | cytosol | 2.3.1.51 | ECSP_3994 | -
CDP-diacylglycerol synthetase (n-C14:0) | 1,2-ditetradecanoyl-sn-glycerol 3-phosphate + CTP + H+ -> Diphosphate + CDP-1,2-ditetradecanoylglycerol | cytosol | 2.7.7.41 | ECSP_0174 | -
CDP-Diacylglycerol pyrophostatase (n-C14:0) | H2O + CDP-1,2-ditetradecanoylglycerol -> 1,2-ditetradecanoyl-sn-glycerol 3-phosphate + CMP + 2 H+ | cytosol | 3.6.1.26 | ECSP_4981 | -
Phosphatidate phosphatase (n-C14:0) | 1,2-ditetradecanoyl-sn-glycerol 3-phosphate + H2O -> 1,2-Diacyl-sn-glycerol (ditetradecanoyl, n-C14:0) + Phosphate | cytosol | - | ECSP_1798 | -
diacylglycerol kinase (n-C14:0) | ATP + 1,2-Diacyl-sn-glycerol (ditetradecanoyl, n-C14:0) -> ADP + H+ + 1,2-ditetradecanoyl-sn-glycerol 3-phosphate | cytosol | - | ECSP_5120 | -
Phosphatidylglycerol synthase (n-C14:0) | Glycerol 3-phosphate + CDP-1,2-ditetradecanoylglycerol -> CMP + H+ + Phosphatidylglycerophosphate (ditetradecanoyl, n-C14:0) | cytosol | - | ECSP_2516 | -
phosphatidylglycerol phosphate phosphatase (n-C14:0) | H2O + Phosphatidylglycerophosphate (ditetradecanoyl, n-C14:0) -> Phosphatidylglycerol (ditetradecanoyl, n-C14:0) + Phosphate | cytosol | - | ECSP_1798 or ECSP_0485 | -
Lysophospholipase L2 (acyltransferase, 2-acyl-glycerophosphoethanolamine, n-C14:0) | Phosphatidylglycerol (ditetradecanoyl, n-C14:0) + 2-Acyl-sn-glycero-3-phosphoethanolamine (n-C14:0) -> sn-Glycero-3-phosphoethanolamine + acyl phosphatidylglycerol (n-C14:0) | cytosol | - | ECSP_4880 | -
Lysophospholipase L2 (acyltransferase, 2-acyl-glycerophosphoglycerol, n-C14:0) | Phosphatidylglycerol (ditetradecanoyl, n-C14:0) + 2-Acyl-sn-glycero-3-phosphoglycerol (n-C14:0) -> acyl phosphatidylglycerol (n-C14:0) + Glycerophosphoglycerol | cytosol | - | ECSP_4880 | -
Glycerophosphodiester phosphodiesterase (Glycerophosphoglycerol) | H2O + Glycerophosphoglycerol -> Glycerol 3-phosphate + Glycerol + H+ | cytosol | 3.1.4.46 | ECSP_4401 | -
acyl-phosphate:glycerol-3-phosphate acyltransferase (C14:1) | Tetradecanoyl-phosphate (n-C14:1) + Glycerol 3-phosphate -> H+ + 1-tetradec-7-enoyl-sn-glycerol 3-phosphate + Phosphate | cytosol | - | ECSP_4032 | -
1-tetradec-7-enoyl-sn-glycerol 3-phosphate O-acyltransferase (n-C14:1) | cis-tetradec-7-enoyl-[acyl-carrier protein] (n-C14:1) + 1-tetradec-7-enoyl-sn-glycerol 3-phosphate -> acyl carrier protein + 1,2-ditetradec-7-enoyl-sn-glycerol 3-phosphate | cytosol | 2.3.1.51 | ECSP_3994 | -
CDP-diacylglycerol synthetase (n-C14:1) | 1,2-ditetradec-7-enoyl-sn-glycerol 3-phosphate + CTP + H+ -> Diphosphate + CDP-1,2-ditetradec-7-enoylglycerol | cytosol | 2.7.7.41 | ECSP_0174 | -
CDP-Diacylglycerol pyrophostatase (n-C14:1) | H2O + CDP-1,2-ditetradec-7-enoylglycerol -> 1,2-ditetradec-7-enoyl-sn-glycerol 3-phosphate + CMP + 2 H+ | cytosol | 3.6.1.26 | ECSP_4981 | -
Phosphatidate phosphatase (n-C14:1) | 1,2-ditetradec-7-enoyl-sn-glycerol 3-phosphate + H2O -> 1,2-Diacyl-sn-glycerol (ditetradec-7-enoyl, n-C14:1) + Phosphate | cytosol | - | ECSP_1798 | -
diacylglycerol kinase (n-C14:1) | ATP + 1,2-Diacyl-sn-glycerol (ditetradec-7-enoyl, n-C14:1) -> ADP + H+ + 1,2-ditetradec-7-enoyl-sn-glycerol 3-phosphate | cytosol | - | ECSP_5120 | -
Phosphatidylglycerol synthase (n-C14:1) | Glycerol 3-phosphate + CDP-1,2-ditetradec-7-enoylglycerol -> Phosphatidylglycerophosphate (ditetradec-7-enoyl, n-C14:1) + CMP + H+ | cytosol | - | ECSP_2516 | -
phosphatidylglycerol phosphate phosphatase (n-C14:1) | Phosphatidylglycerophosphate (ditetradec-7-enoyl, n-C14:1) + H2O -> Phosphatidylglycerol (ditetradec-7-enoyl, n-C14:1) + Phosphate | cytosol | - | ECSP_1798 or ECSP_0485 | -
Lysophospholipase L2 (acyltransferase, 2-acyl-glycerophosphoethanolamine, n-C14:1) | Phosphatidylglycerol (ditetradec-7-enoyl, n-C14:1) + 2-Acyl-sn-glycero-3-phosphoethanolamine (n-C14:1) -> sn-Glycero-3-phosphoethanolamine + acyl phosphatidylglycerol (n-C14:1) | cytosol | - | ECSP_4880 | -
Lysophospholipase L2 (acyltransferase, 2-acyl-glycerophosphoglycerol, n-C14:1) | Phosphatidylglycerol (ditetradec-7-enoyl, n-C14:1) + 2-Acyl-sn-glycero-3-phosphoglycerol (n-C14:1) -> acyl phosphatidylglycerol (n-C14:1) + Glycerophosphoglycerol | cytosol | - | ECSP_4880 | -
Phosphatidylserine syntase (n-C14:1) | L-Serine + CDP-1,2-ditetradec-7-enoylglycerol -> phosphatidylserine (ditetradec-7-enoyl, n-C14:1) + CMP + H+ | cytosol | - | ECSP_3532 | -
Phosphatidylserine decarboxylase (n-C14:1) | phosphatidylserine (ditetradec-7-enoyl, n-C14:1) + H+ -> CO2 + phosphatidylethanolamine (ditetradec-7-enoyl, n-C14:1) | cytosol | - | ECSP_5260 | -
acyl-phosphate:glycerol-3-phosphate acyltransferase (C16:0) | Glycerol 3-phosphate + Hexadecanoyl-phosphate (n-C16:0) -> 1-hexadecanoyl-sn-glycerol 3-phosphate + H+ + Phosphate | cytosol | - | ECSP_4032 | -
1-hexadecanoyl-sn-glycerol 3-phosphate O-acyltransferase (n-C16:0) | 1-hexadecanoyl-sn-glycerol 3-phosphate + Palmitoyl-ACP (n-C16:0ACP) -> acyl carrier protein + 1,2-dihexadecanoyl-sn-glycerol 3-phosphate | cytosol | 2.3.1.51 | ECSP_3994 | -
CDP-diacylglycerol synthetase (n-C16:0) | CTP + H+ + 1,2-dihexadecanoyl-sn-glycerol 3-phosphate -> Diphosphate + CDP-1,2-dihexadecanoylglycerol | cytosol | 2.7.7.41 | ECSP_0174 | -
CDP-Diacylglycerol pyrophostatase (n-C16:0) | H2O + CDP-1,2-dihexadecanoylglycerol -> CMP + 2 H+ + 1,2-dihexadecanoyl-sn-glycerol 3-phosphate | cytosol | 3.6.1.26 | ECSP_4981 | -
Phosphatidate phosphatase (n-C16:0) | H2O + 1,2-dihexadecanoyl-sn-glycerol 3-phosphate -> 1,2-Diacyl-sn-glycerol (dihexadecanoyl, n-C16:0) + Phosphate | cytosol | 3.1.3.4 | ECSP_1798 | -
diacylglycerol kinase (n-C16:0) | ATP + 1,2-Diacyl-sn-glycerol (dihexadecanoyl, n-C16:0) -> ADP + H+ + 1,2-dihexadecanoyl-sn-glycerol 3-phosphate | cytosol | 2.7.1.107 | ECSP_5120 | -
Phosphatidylglycerol synthase (n-C16:0) | Glycerol 3-phosphate + CDP-1,2-dihexadecanoylglycerol -> CMP + H+ + Phosphatidylglycerophosphate (dihexadecanoyl, n-C16:0) | cytosol | 2.7.8.5 | ECSP_2516 | -
phosphatidylglycerol phosphate phosphatase (n-C16:0) | H2O + Phosphatidylglycerophosphate (dihexadecanoyl, n-C16:0) -> Phosphatidylglycerol (dihexadecanoyl, n-C16:0) + Phosphate | cytosol | 3.1.3.27 | ECSP_0485 or ECSP_1798 | -
Lysophospholipase L2 (acyltransferase, 2-acyl-glycerophosphoethanolamine, n-C16:0) | 2-Acyl-sn-glycero-3-phosphoethanolamine (n-C16:0) + Phosphatidylglycerol (dihexadecanoyl, n-C16:0) -> sn-Glycero-3-phosphoethanolamine + acyl phosphatidylglycerol (n-C16:0) | cytosol | - | ECSP_4880 | -
Lysophospholipase L2 (acyltransferase, 2-acyl-glycerophosphoglycerol, n-C16:0) | 2-Acyl-sn-glycero-3-phosphoglycerol (n-C16:0) + Phosphatidylglycerol (dihexadecanoyl, n-C16:0) -> Glycerophosphoglycerol + acyl phosphatidylglycerol (n-C16:0) | cytosol | - | ECSP_4880 | -
Phosphatidylserine syntase (n-C16:0) | CDP-1,2-dihexadecanoylglycerol + L-Serine -> CMP + H+ + phosphatidylserine (dihexadecanoyl, n-C16:0) | cytosol | 2.7.8.8 | ECSP_3532 | -
Phosphatidylserine decarboxylase (n-C16:0) | H+ + phosphatidylserine (dihexadecanoyl, n-C16:0) -> CO2 + phosphatidylethanolamine (dihexadecanoyl, n-C16:0) | cytosol | 4.1.1.65 | ECSP_5260 | -
acyl-phosphate:glycerol-3-phosphate acyltransferase (C16:1) | Glycerol 3-phosphate + Hexadecanoyl-phosphate (n-C16:1) -> 1-hexadec-9-enoyl-sn-glycerol 3-phosphate + H+ + Phosphate | cytosol | - | ECSP_4032 | -
1-hexadec-7-enoyl-sn-glycerol 3-phosphate O-acyltransferase (n-C16:1) | 1-hexadec-9-enoyl-sn-glycerol 3-phosphate + cis-hexadec-9-enoyl-[acyl-carrier protein] (n-C16:1) -> 1,2-dihexadec-9-enoyl-sn-glycerol 3-phosphate + acyl carrier protein | cytosol | 2.3.1.51 | ECSP_3994 | -
CDP-diacylglycerol synthetase (n-C16:1) | CTP + H+ + 1,2-dihexadec-9-enoyl-sn-glycerol 3-phosphate -> Diphosphate + CDP-1,2-dihexadec-9-enoylglycerol | cytosol | 2.7.7.41 | ECSP_0174 | -
CDP-Diacylglycerol pyrophostatase (n-C16:1) | CDP-1,2-dihexadec-9-enoylglycerol + H2O -> CMP + 2 H+ + 1,2-dihexadec-9-enoyl-sn-glycerol 3-phosphate | cytosol | 3.6.1.26 | ECSP_4981 | -
Phosphatidate phosphatase (n-C16:1) | H2O + 1,2-dihexadec-9-enoyl-sn-glycerol 3-phosphate -> 1,2-Diacyl-sn-glycerol (dihexadec-9-enoyl, n-C16:1) + Phosphate | cytosol | - | ECSP_1798 | -
diacylglycerol kinase (n-C16:1) | ATP + 1,2-Diacyl-sn-glycerol (dihexadec-9-enoyl, n-C16:1) -> ADP + H+ + 1,2-dihexadec-9-enoyl-sn-glycerol 3-phosphate | cytosol | - | ECSP_5120 | -
Phosphatidylglycerol synthase (n-C16:1) | Glycerol 3-phosphate + CDP-1,2-dihexadec-9-enoylglycerol -> Phosphatidylglycerophosphate (dihexadec-9-enoyl, n-C16:1) + CMP + H+ | cytosol | 2.7.8.5 | ECSP_2516 | -
phosphatidylglycerol phosphate phosphatase (n-C16:1) | Phosphatidylglycerophosphate (dihexadec-9-enoyl, n-C16:1) + H2O -> Phosphatidylglycerol (dihexadec-9-enoyl, n-C16:1) + Phosphate | cytosol | 3.1.3.27 | ECSP_1798 or ECSP_0485 | -
cyclopropane fatty acid synthase (Phosphatidylglycerol, n-C16:0) | Phosphatidylglycerol (dihexadec-9-enoyl, n-C16:1) + 2 S-Adenosyl-L-methionine -> cyclopropane phosphatidylglycerol (dihexadec-9,10-cyclo-anoyl, n-C16:0 cyclo) + 2 H+ + 2 S-Adenosyl-L-homocysteine | cytosol | 2.1.1.79 | ECSP_2228 | -
Lysophospholipase L2 (acyltransferase, 2-acyl-glycerophosphoethanolamine, n-C16:1) | 2-Acyl-sn-glycero-3-phosphoethanolamine (n-C16:1) + Phosphatidylglycerol (dihexadec-9-enoyl, n-C16:1) -> sn-Glycero-3-phosphoethanolamine + acyl phosphatidylglycerol (n-C16:1) | cytosol | - | ECSP_4880 | -
Lysophospholipase L2 (acyltransferase, 2-acyl-glycerophosphoglycerol, n-C16:1) | 2-Acyl-sn-glycero-3-phosphoglycerol (n-C16:1) + Phosphatidylglycerol (dihexadec-9-enoyl, n-C16:1) -> Glycerophosphoglycerol + acyl phosphatidylglycerol (n-C16:1) | cytosol | - | ECSP_4880 | -
Phosphatidylserine syntase (n-C16:1) | CDP-1,2-dihexadec-9-enoylglycerol + L-Serine -> CMP + H+ + phosphatidylserine (dihexadec-9-enoyl, n-C16:1) | cytosol | 2.7.8.8 | ECSP_3532 | -
Phosphatidylserine decarboxylase (n-C16:1) | H+ + phosphatidylserine (dihexadec-9-enoyl, n-C16:1) -> phosphatidylethanolamine (dihexadec-9enoyl, n-C16:1) + CO2 | cytosol | 4.1.1.65 | ECSP_5260 | -
cyclopropane fatty acid synthase (Phosphatidylethanolamine, n-C16:0) | phosphatidylethanolamine (dihexadec-9enoyl, n-C16:1) + 2 S-Adenosyl-L-methionine -> 2 H+ + 2 S-Adenosyl-L-homocysteine + cyclopropane phosphatidylethanolamine (dihexadec-9,10-cyclo-anoyl, n-C16:0 cyclo) | cytosol | 2.1.1.79 | ECSP_2228 | -
acyl-phosphate:glycerol-3-phosphate acyltransferase (C18:0) | Glycerol 3-phosphate + Octadecanoyl-phosphate (n-C18:0) -> 1-octadecanoyl-sn-glycerol 3-phosphate + H+ + Phosphate | cytosol | - | ECSP_4032 | -
1-octadecanoyl-sn-glycerol 3-phosphate O-acyltransferase (n-C18:0) | 1-octadecanoyl-sn-glycerol 3-phosphate + Octadecanoyl-ACP (n-C18:0ACP) -> acyl carrier protein + 1,2-dioctadecanoyl-sn-glycerol 3-phosphate | cytosol | 2.3.1.51 | ECSP_3994 | -
CDP-diacylglycerol synthetase (n-C18:0) | 1,2-dioctadecanoyl-sn-glycerol 3-phosphate + H+ + CTP -> CDP-1,2-dioctadecanoylglycerol + Diphosphate | cytosol | 2.7.7.41 | ECSP_0174 | -
CDP-Diacylglycerol pyrophostatase (n-C18:0) | CDP-1,2-dioctadecanoylglycerol + H2O -> 1,2-dioctadecanoyl-sn-glycerol 3-phosphate + CMP + 2 H+ | cytosol | 3.6.1.26 | ECSP_4981 | -
Phosphatidate phosphatase (n-C18:0) | H2O + 1,2-dioctadecanoyl-sn-glycerol 3-phosphate -> 1,2-Diacyl-sn-glycerol (dioctadecanoyl, n-C18:0) + Phosphate | cytosol | - | ECSP_1798 | -
diacylglycerol kinase (n-C18:0) | ATP + 1,2-Diacyl-sn-glycerol (dioctadecanoyl, n-C18:0) -> ADP + 1,2-dioctadecanoyl-sn-glycerol 3-phosphate + H+ | cytosol | - | ECSP_5120 | -
Phosphatidylglycerol synthase (n-C18:0) | CDP-1,2-dioctadecanoylglycerol + Glycerol 3-phosphate -> CMP + H+ + Phosphatidylglycerophosphate (dioctadecanoyl, n-C18:0) | cytosol | 2.7.8.5 | ECSP_2516 | -
phosphatidylglycerol phosphate phosphatase (n-C18:0) | H2O + Phosphatidylglycerophosphate (dioctadecanoyl, n-C18:0) -> Phosphatidylglycerol (dioctadecanoyl, n-C18:0) + Phosphate | cytosol | 3.1.3.27 | ECSP_0485 or ECSP_1798 | -
Lysophospholipase L2 (acyltransferase, 2-acyl-glycerophosphoethanolamine, n-C18:0) | 2-Acyl-sn-glycero-3-phosphoethanolamine (n-C18:0) + Phosphatidylglycerol (dioctadecanoyl, n-C18:0) -> sn-Glycero-3-phosphoethanolamine + acyl phosphatidylglycerol (n-C18:0) | cytosol | - | ECSP_4880 | -
Lysophospholipase L2 (acyltransferase, 2-acyl-glycerophosphoglycerol, n-C18:0) | 2-Acyl-sn-glycero-3-phosphoglycerol (n-C18:0) + Phosphatidylglycerol (dioctadecanoyl, n-C18:0) -> Glycerophosphoglycerol + acyl phosphatidylglycerol (n-C18:0) | cytosol | - | ECSP_4880 | -
Phosphatidylserine syntase (n-C18:0) | CDP-1,2-dioctadecanoylglycerol + L-Serine -> phosphatidylserine (dioctadecanoyl, n-C18:0) + CMP + H+ | cytosol | 2.7.8.8 | ECSP_3532 | -
Phosphatidylserine decarboxylase (n-C18:0) | phosphatidylserine (dioctadecanoyl, n-C18:0) + H+ -> CO2 + phosphatidylethanolamine (dioctadecanoyl, n-C18:0) | cytosol | 4.1.1.65 | ECSP_5260 | -
acyl-phosphate:glycerol-3-phosphate acyltransferase (C18:1) | Octadecanoyl-phosphate (n-C18:1) + Glycerol 3-phosphate -> 1-octadec-11-enoyl-sn-glycerol 3-phosphate + H+ + Phosphate | cytosol | - | ECSP_4032 | -
1-octadec-7-enoyl-sn-glycerol 3-phosphate O-acyltransferase (n-C18:1) | 1-octadec-11-enoyl-sn-glycerol 3-phosphate + cis-octadec-11-enoyl-[acyl-carrier protein] (n-C18:1) -> acyl carrier protein + 1,2-dioctadec-11-enoyl-sn-glycerol 3-phosphate | cytosol | 2.3.1.51 | ECSP_3994 | -
CDP-diacylglycerol synthetase (n-C18:1) | CTP + H+ + 1,2-dioctadec-11-enoyl-sn-glycerol 3-phosphate -> Diphosphate + CDP-1,2-dioctadec-11-enoylglycerol | cytosol | 2.7.7.41 | ECSP_0174 | -
CDP-Diacylglycerol pyrophostatase (n-C18:1) | H2O + CDP-1,2-dioctadec-11-enoylglycerol -> CMP + 2 H+ + 1,2-dioctadec-11-enoyl-sn-glycerol 3-phosphate | cytosol | 3.6.1.26 | ECSP_4981 | -
Phosphatidate phosphatase (n-C18:1) | H2O + 1,2-dioctadec-11-enoyl-sn-glycerol 3-phosphate -> 1,2-Diacyl-sn-glycerol (dioctadec-11-enoyl, n-C18:1) + Phosphate | cytosol | - | ECSP_1798 | -
diacylglycerol kinase (n-C18:1) | ATP + 1,2-Diacyl-sn-glycerol (dioctadec-11-enoyl, n-C18:1) -> ADP + H+ + 1,2-dioctadec-11-enoyl-sn-glycerol 3-phosphate | cytosol | - | ECSP_5120 | -
Phosphatidylglycerol synthase (n-C18:1) | Glycerol 3-phosphate + CDP-1,2-dioctadec-11-enoylglycerol -> CMP + H+ + Phosphatidylglycerophosphate (dioctadec-11-enoyl, n-C18:1) | cytosol | 2.7.8.5 | ECSP_2516 | -
phosphatidylglycerol phosphate phosphatase (n-C18:1) | H2O + Phosphatidylglycerophosphate (dioctadec-11-enoyl, n-C18:1) -> Phosphatidylglycerol (dioctadec-11-enoyl, n-C18:1) + Phosphate | cytosol | 3.1.3.27 | ECSP_1798 or ECSP_0485 | -
cyclopropane fatty acid synthase (Phosphatidylglycerol, n-C18:0) | 2 S-Adenosyl-L-methionine + Phosphatidylglycerol (dioctadec-11-enoyl, n-C18:1) -> 2 H+ + cyclopropane phosphatidylglycerol (dioctadec-11,12-cyclo-anoyl, n-C18:0 cyclo) + 2 S-Adenosyl-L-homocysteine | cytosol | 2.1.1.79 | ECSP_2228 | -
Lysophospholipase L2 (acyltransferase, 2-acyl-glycerophosphoethanolamine, n-C18:1) | 2-Acyl-sn-glycero-3-phosphoethanolamine (n-C18:1) + Phosphatidylglycerol (dioctadec-11-enoyl, n-C18:1) -> sn-Glycero-3-phosphoethanolamine + acyl phosphatidylglycerol (n-C18:1) | cytosol | - | ECSP_4880 | -
Lysophospholipase L2 (acyltransferase, 2-acyl-glycerophosphoglycerol, n-C18:1) | Phosphatidylglycerol (dioctadec-11-enoyl, n-C18:1) + 2-Acyl-sn-glycero-3-phosphoglycerol (n-C18:1) -> Glycerophosphoglycerol + acyl phosphatidylglycerol (n-C18:1) | cytosol | - | ECSP_4880 | -
Phosphatidylserine syntase (n-C18:1) | CDP-1,2-dioctadec-11-enoylglycerol + L-Serine -> phosphatidylserine (dioctadec-11-enoyl, n-C18:1) + CMP + H+ | cytosol | 2.7.8.8 | ECSP_3532 | -
Phosphatidylserine decarboxylase (n-C18:1) | phosphatidylserine (dioctadec-11-enoyl, n-C18:1) + H+ -> CO2 + phosphatidylethanolamine (dioctadec-11-enoyl, n-C18:1) | cytosol | 4.1.1.65 | ECSP_5260 | -
cyclopropane fatty acid synthase (Phosphatidylethanolamine, n-C18:0) | phosphatidylethanolamine (dioctadec-11-enoyl, n-C18:1) + 2 S-Adenosyl-L-methionine -> cyclopropane phosphatidylethanolamine (dioctadec-11,12-cyclo-anoyl, n-C18:0 cyclo) + 2 H+ + 2 S-Adenosyl-L-homocysteine | cytosol | 2.1.1.79 | ECSP_2228 | -
glycerol-3-phosphate acyltransferase (C12:0) | Dodecanoyl-ACP (n-C12:0ACP) + Glycerol 3-phosphate -> acyl carrier protein + 1-dodecanoyl-sn-glycerol 3-phosphate | cytosol | 2.3.1.15 | ECSP_1395 and ECSP_5119 | -
glycerol-3-phosphate acyltransferase (C14:0) | Glycerol 3-phosphate + Myristoyl-ACP (n-C14:0ACP) -> acyl carrier protein + 1-tetradecanoyl-sn-glycerol 3-phosphate | cytosol | 2.3.1.15 | ECSP_1395 and ECSP_5119 | -
glycerol-3-phosphate acyltransferase (C14:1) | Glycerol 3-phosphate + cis-tetradec-7-enoyl-[acyl-carrier protein] (n-C14:1) -> acyl carrier protein + 1-tetradec-7-enoyl-sn-glycerol 3-phosphate | cytosol | 2.3.1.15 | ECSP_1395 and ECSP_5119 | -
glycerol-3-phosphate acyltransferase (C16:0) | Glycerol 3-phosphate + Palmitoyl-ACP (n-C16:0ACP) -> acyl carrier protein + 1-hexadecanoyl-sn-glycerol 3-phosphate | cytosol | 2.3.1.15 | ECSP_1395 and ECSP_5119 | -
glycerol-3-phosphate acyltransferase (C16:1) | Glycerol 3-phosphate + cis-hexadec-9-enoyl-[acyl-carrier protein] (n-C16:1) -> acyl carrier protein + 1-hexadec-9-enoyl-sn-glycerol 3-phosphate | cytosol | 2.3.1.15 | ECSP_1395 and ECSP_5119 | -
glycerol-3-phosphate acyltransferase (C18:0) | Glycerol 3-phosphate + Octadecanoyl-ACP (n-C18:0ACP) -> acyl carrier protein + 1-octadecanoyl-sn-glycerol 3-phosphate | cytosol | 2.3.1.15 | ECSP_1395 and ECSP_5119 | -
glycerol-3-phosphate acyltransferase (C18:1) | Glycerol 3-phosphate + cis-octadec-11-enoyl-[acyl-carrier protein] (n-C18:1) -> 1-octadec-11-enoyl-sn-glycerol 3-phosphate + acyl carrier protein | cytosol | 2.3.1.15 | ECSP_1395 and ECSP_5119 | -
Phosphatidylserine syntase (n-C14:0) | CDP-1,2-ditetradecanoylglycerol + L-Serine -> CMP + H+ + phosphatidylserine (ditetradecanoyl, n-C14:0) | cytosol | - | ECSP_3532 | -
Phosphatidylserine decarboxylase (n-C14:0) | H+ + phosphatidylserine (ditetradecanoyl, n-C14:0) -> phosphatidylethanolamine (ditetradecanoyl, n-C14:0) + CO2 | cytosol | - | ECSP_5260 | -
Lysophospholipase L2 (acyltransferase, 2-acyl-glycerophosphoglycerol, n-C12:0) | 2-Acyl-sn-glycero-3-phosphoglycerol (n-C12:0) + Phosphatidylglycerol (didodecanoyl, n-C12:0) -> Glycerophosphoglycerol + acyl phosphatidylglycerol (n-C12:0) | cytosol | - | ECSP_4880 | -
Phosphatidylserine syntase (n-C12:0) | L-Serine + CDP-1,2-didodecanoylglycerol -> phosphatidylserine (didodecanoyl, n-C12:0) + CMP + H+ | cytosol | 2.7.8.8 | ECSP_3532 | -
Phosphatidylserine decarboxylase (n-C12:0) | phosphatidylserine (didodecanoyl, n-C12:0) + H+ -> CO2 + phosphatidylethanolamine (didodecanoyl, n-C12:0) | cytosol | 4.1.1.65 | ECSP_5260 | -
acylphosphatase (C12:0) | Dodecanoly-phosphate (n-C12:0) + H2O -> Dodecanoate (n-C12:0) + 2 H+ + Phosphate | cytosol | - | ECSP_1074 | -
2-acyl-glycerophospho-ethanolamine acyltransferase (n-C12:0) | ATP + Dodecanoate (n-C12:0) + 2-Acyl-sn-glycero-3-phosphoethanolamine (n-C12:0) -> Diphosphate + phosphatidylethanolamine (didodecanoyl, n-C12:0) + AMP | cytosol | - | ECSP_3789 | -
2-acyl-glycerophospho-glycerol acyltransferase (n-C12:0) | ATP + Dodecanoate (n-C12:0) + 2-Acyl-sn-glycero-3-phosphoglycerol (n-C12:0) -> Diphosphate + Phosphatidylglycerol (didodecanoyl, n-C12:0) + AMP | cytosol | - | ECSP_3789 | -
acyl-(acyl carrier protein):phosphate acyltransferase (C14:0) | Myristoyl-ACP (n-C14:0ACP) + H+ + Phosphate -> acyl carrier protein + Tetradecanoyl-phosphate (n-C14:0) | cytosol | - | ECSP_1395 and ECSP_1391 | -
acylphosphatase (C14:0) | H2O + Tetradecanoyl-phosphate (n-C14:0) -> tetradecanoate (n-C14:0) + 2 H+ + Phosphate | cytosol | - | ECSP_1074 | -
2-acyl-glycerophospho-ethanolamine acyltransferase (n-C14:0) | tetradecanoate (n-C14:0) + ATP + 2-Acyl-sn-glycero-3-phosphoethanolamine (n-C14:0) -> phosphatidylethanolamine (ditetradecanoyl, n-C14:0) + Diphosphate + AMP | cytosol | - | ECSP_3789 | -
2-acyl-glycerophospho-glycerol acyltransferase (n-C14:0) | tetradecanoate (n-C14:0) + ATP + 2-Acyl-sn-glycero-3-phosphoglycerol (n-C14:0) -> Diphosphate + Phosphatidylglycerol (ditetradecanoyl, n-C14:0) + AMP | cytosol | - | ECSP_3789 | -
acyl-(acyl carrier protein):phosphate acyltransferase (C14:1) | H+ + cis-tetradec-7-enoyl-[acyl-carrier protein] (n-C14:1) + Phosphate -> acyl carrier protein + Tetradecanoyl-phosphate (n-C14:1) | cytosol | - | ECSP_1395 and ECSP_1391 | -
acylphosphatase (C14:1) | Tetradecanoyl-phosphate (n-C14:1) + H2O -> 2 H+ + tetradecenoate (n-C14:1) + Phosphate | cytosol | - | ECSP_1074 | -
2-acyl-glycerophospho-ethanolamine acyltransferase (n-C14:1) | ATP + tetradecenoate (n-C14:1) + 2-Acyl-sn-glycero-3-phosphoethanolamine (n-C14:1) -> Diphosphate + phosphatidylethanolamine (ditetradec-7-enoyl, n-C14:1) + AMP | cytosol | - | ECSP_3789 | -
2-acyl-glycerophospho-glycerol acyltransferase (n-C14:1) | ATP + tetradecenoate (n-C14:1) + 2-Acyl-sn-glycero-3-phosphoglycerol (n-C14:1) -> Diphosphate + Phosphatidylglycerol (ditetradec-7-enoyl, n-C14:1) + AMP | cytosol | - | ECSP_3789 | -
acyl-(acyl carrier protein):phosphate acyltransferase (C16:0) | Palmitoyl-ACP (n-C16:0ACP) + H+ + Phosphate -> acyl carrier protein + Hexadecanoyl-phosphate (n-C16:0) | cytosol | - | ECSP_1395 and ECSP_1391 | -
acylphosphatase (C16:0) | H2O + Hexadecanoyl-phosphate (n-C16:0) -> Hexadecanoate (n-C16:0) + 2 H+ + Phosphate | cytosol | - | ECSP_1074 | -
2-acyl-glycerophospho-ethanolamine acyltransferase (n-C16:0) | Hexadecanoate (n-C16:0) + 2-Acyl-sn-glycero-3-phosphoethanolamine (n-C16:0) + ATP -> Diphosphate + phosphatidylethanolamine (dihexadecanoyl, n-C16:0) + AMP | cytosol | 2.3.1.40 | ECSP_3789 | -
2-acyl-glycerophospho-glycerol acyltransferase (n-C16:0) | ATP + 2-Acyl-sn-glycero-3-phosphoglycerol (n-C16:0) + Hexadecanoate (n-C16:0) -> Diphosphate + AMP + Phosphatidylglycerol (dihexadecanoyl, n-C16:0) | cytosol | - | ECSP_3789 | -
acyl-(acyl carrier protein):phosphate acyltransferase (C16:1) | cis-hexadec-9-enoyl-[acyl-carrier protein] (n-C16:1) + H+ + Phosphate -> acyl carrier protein + Hexadecanoyl-phosphate (n-C16:1) | cytosol | - | ECSP_1395 and ECSP_1391 | -
acylphosphatase (C16:1) | H2O + Hexadecanoyl-phosphate (n-C16:1) -> Hexadecenoate (n-C16:1) + 2 H+ + Phosphate | cytosol | - | ECSP_1074 | -
2-acyl-glycerophospho-ethanolamine acyltransferase (n-C16:1) | 2-Acyl-sn-glycero-3-phosphoethanolamine (n-C16:1) + Hexadecenoate (n-C16:1) + ATP -> phosphatidylethanolamine (dihexadec-9enoyl, n-C16:1) + Diphosphate + AMP | cytosol | - | ECSP_3789 | -
2-acyl-glycerophospho-glycerol acyltransferase (n-C16:1) | ATP + Hexadecenoate (n-C16:1) + 2-Acyl-sn-glycero-3-phosphoglycerol (n-C16:1) -> Diphosphate + AMP + Phosphatidylglycerol (dihexadec-9-enoyl, n-C16:1) | cytosol | - | ECSP_3789 | -
acyl-(acyl carrier protein):phosphate acyltransferase (C18:0) | Octadecanoyl-ACP (n-C18:0ACP) + H+ + Phosphate -> acyl carrier protein + Octadecanoyl-phosphate (n-C18:0) | cytosol | - | ECSP_1395 and ECSP_1391 | -
acylphosphatase (C18:0) | H2O + Octadecanoyl-phosphate (n-C18:0) -> 2 H+ + octadecanoate (n-C18:0) + Phosphate | cytosol | - | ECSP_1074 | -
2-acyl-glycerophospho-ethanolamine acyltransferase (n-C18:0) | ATP + octadecanoate (n-C18:0) + 2-Acyl-sn-glycero-3-phosphoethanolamine (n-C18:0) -> Diphosphate + AMP + phosphatidylethanolamine (dioctadecanoyl, n-C18:0) | cytosol | 2.3.1.40 | ECSP_3789 | -
2-acyl-glycerophospho-glycerol acyltransferase (n-C18:0) | ATP + 2-Acyl-sn-glycero-3-phosphoglycerol (n-C18:0) + octadecanoate (n-C18:0) -> Diphosphate + AMP + Phosphatidylglycerol (dioctadecanoyl, n-C18:0) | cytosol | - | ECSP_3789 | -
acyl-(acyl carrier protein):phosphate acyltransferase (C18:1) | H+ + cis-octadec-11-enoyl-[acyl-carrier protein] (n-C18:1) + Phosphate -> Octadecanoyl-phosphate (n-C18:1) + acyl carrier protein | cytosol | - | ECSP_1395 and ECSP_1391 | -
acylphosphatase (C18:1) | Octadecanoyl-phosphate (n-C18:1) + H2O -> octadecenoate (n-C18:1) + 2 H+ + Phosphate | cytosol | - | ECSP_1074 | -
2-acyl-glycerophospho-ethanolamine acyltransferase (n-C18:1) | ATP + octadecenoate (n-C18:1) + 2-Acyl-sn-glycero-3-phosphoethanolamine (n-C18:1) -> Diphosphate + AMP + phosphatidylethanolamine (dioctadec-11-enoyl, n-C18:1) | cytosol | - | ECSP_3789 | -